Pathway: Biosynthesis of cofactors - Fusarium graminearum (part 1 of 2)
KEGG pathway fgr01240
Organism: Fusarium graminearum (Eukaryotes > Fungi > Ascomycetes > Sordariomycetes)
Derived from the reference map by orthology, which does not show that the pathway is active here.
Class: Pathway map

[Heme biosynthesis, animals and fungi, glycine => heme (module M00868, complete in this genome)]
(1) Glycine => 5-Aminolevulinate. Succinyl-CoA + Glycine <=> 5-Aminolevulinate + CoA + CO2 (R00830, EC 2.3.1.37). Catalysed by 5-aminolevulinate synthase: FGSG_07266.
(2) 5-Aminolevulinate => Porphobilinogen. 2 5-Aminolevulinate <=> Porphobilinogen + 2 H2O (R00036, EC 4.2.1.24). Catalysed by porphobilinogen synthase: FGSG_10080.
(3) Porphobilinogen => Hydroxymethylbilane. 4 Porphobilinogen + H2O <=> Hydroxymethylbilane + 4 Ammonia (R00084, EC 2.5.1.61). Catalysed by hydroxymethylbilane synthase: FGSG_08977.
(4) Hydroxymethylbilane => Uroporphyrinogen III. Hydroxymethylbilane <=> Uroporphyrinogen III + H2O (R03165, EC 4.2.1.75). Catalysed by uroporphyrinogen-III synthase: FGSG_06387.
(5) Uroporphyrinogen III => Coproporphyrinogen III. Uroporphyrinogen III <=> Coproporphyrinogen III + 4 CO2 (R03197, EC 4.1.1.37). Catalysed by uroporphyrinogen decarboxylase: FGSG_01361.
(6) Coproporphyrinogen III => Protoporphyrinogen IX. Coproporphyrinogen III + Oxygen <=> Protoporphyrinogen IX + 2 CO2 + 2 H2O (R03220, EC 1.3.3.3). Catalysed by coproporphyrinogen III oxidase: FGSG_10739.
(7) Protoporphyrinogen IX => Protoporphyrin. Protoporphyrinogen IX + 3 Oxygen <=> Protoporphyrin + 3 Hydrogen peroxide (R03222, EC 1.3.3.4). Catalysed by protoporphyrinogen/coproporphyrinogen III oxidase: FGSG_01281.
(8) Protoporphyrin => Heme. Protoporphyrin + Fe2+ <=> Heme + 2 H+ (R00310, EC 4.98.1.1). Catalysed by protoporphyrin/coproporphyrin ferrochelatase: FGSG_05316.

[NAD biosynthesis, tryptophan => quinolinate => NAD (module M00912, complete in this genome)]
(1) L-Tryptophan => L-Formylkynurenine. L-Tryptophan + Oxygen <=> L-Formylkynurenine (R00678, EC 1.13.11.52). Catalysed by indoleamine 2,3-dioxygenase: FGSG_02657, FGSG_04828, FGSG_09040.
(2) L-Formylkynurenine => L-Kynurenine. L-Formylkynurenine + H2O <=> Formate + L-Kynurenine (R01959, EC 3.5.1.9). Catalysed by kynurenine formamidase: FGSG_07135.
(3) L-Kynurenine => 3-Hydroxy-L-kynurenine. L-Kynurenine + Oxygen + NADPH + H+ <=> 3-Hydroxy-L-kynurenine + NADP+ + H2O (R01960, EC 1.14.13.9). Catalysed by kynurenine 3-monooxygenase: FGSG_01395.
(4) 3-Hydroxy-L-kynurenine => 3-Hydroxyanthranilate. 3-Hydroxy-L-kynurenine + H2O <=> 3-Hydroxyanthranilate + L-Alanine (R02668, EC 3.7.1.3). Catalysed by kynureninase: FGSG_04131, FGSG_04829.
(5) 3-Hydroxyanthranilate => 2-Amino-3-carboxymuconate semialdehyde. 3-Hydroxyanthranilate + Oxygen <=> 2-Amino-3-carboxymuconate semialdehyde (R02665, EC 1.13.11.6). Catalysed by 3-hydroxyanthranilate 3,4-dioxygenase: FGSG_07058.
(6) 2-Amino-3-carboxymuconate semialdehyde => Quinolinate. Quinolinate + H2O <=> 2-Amino-3-carboxymuconate semialdehyde (R04293). Non-enzymatic.
(7) Quinolinate => Nicotinate D-ribonucleotide. Nicotinate D-ribonucleotide + Diphosphate + CO2 <=> Quinolinate + 5-Phospho-alpha-D-ribose 1-diphosphate (R03348, EC 2.4.2.19). Catalysed by nicotinate-nucleotide pyrophosphorylase (carboxylating): FGSG_09549.
(8) Nicotinate D-ribonucleotide => Deamino-NAD+. ATP + Nicotinate D-ribonucleotide <=> Diphosphate + Deamino-NAD+ (R03005, EC 2.7.7.1, 2.7.7.18). Catalysed by nicotinamide mononucleotide adenylyltransferase: FGSG_09476.
(9) Deamino-NAD+ => NAD+. ATP + Deamino-NAD+ + L-Glutamine + H2O <=> AMP + Diphosphate + NAD+ + L-Glutamate (R00257, EC 6.3.5.1). Catalysed by NAD+ synthase (glutamine-hydrolysing): FGSG_07398.

[Ubiquinone biosynthesis, eukaryotes, 4-hydroxybenzoate + polyprenyl-PP => ubiquinone (module M00128, complete in this genome)]
(1) 4-Hydroxybenzoate + all-trans-Polyprenyl diphosphate => 4-Hydroxy-3-polyprenylbenzoate. all-trans-Polyprenyl diphosphate + 4-Hydroxybenzoate <=> 4-Hydroxy-3-polyprenylbenzoate + Diphosphate (R05000, EC 2.5.1.39). Catalysed by 4-hydroxybenzoate polyprenyltransferase: FGSG_10613, FGSG_10732.
(2) 4-Hydroxy-3-polyprenylbenzoate => 3,4-Dihydroxy-5-polyprenylbenzoate. 4-Hydroxy-3-polyprenylbenzoate + 2 Reduced [2Fe-2S] ferredoxin + Oxygen + 2 H+ <=> 3,4-Dihydroxy-5-polyprenylbenzoate + 2 Oxidized [2Fe-2S] ferredoxin + H2O (R08770, EC 1.14.15.45). Catalysed by 4-hydroxy-3-polyprenylbenzoate 5-hydroxylase / 2-methoxy-6-polyprenylphenol 4-hydroxylase: FGSG_00375.
(3) 3,4-Dihydroxy-5-polyprenylbenzoate => 3-Methoxy-4-hydroxy-5-polyprenylbenzoate. 3,4-Dihydroxy-5-polyprenylbenzoate + S-Adenosyl-L-methionine <=> 3-Methoxy-4-hydroxy-5-polyprenylbenzoate + S-Adenosyl-L-homocysteine (R08771, EC 2.1.1.114). Catalysed by polyprenyldihydroxybenzoate methyltransferase / 3-demethylubiquinol 3-O-methyltransferase: FGSG_08453.
(4) 3-Methoxy-4-hydroxy-5-polyprenylbenzoate => 2-Polyprenyl-6-methoxyphenol. 3-Methoxy-4-hydroxy-5-polyprenylbenzoate <=> 2-Polyprenyl-6-methoxyphenol + CO2 (R08772, EC 4.1.1.130). Catalysed by 4-hydroxy-3-methoxy-5-polyprenylbenzoate decarboxylase: FGSG_13280.
(5) 2-Polyprenyl-6-methoxyphenol => 2-Methoxy-6-all-trans-polyprenyl-1,4-benzoquinol. 2-Polyprenyl-6-methoxyphenol + 2 Reduced [2Fe-2S] ferredoxin + Oxygen + 2 H+ <=> 2-Methoxy-6-all-trans-polyprenyl-1,4-benzoquinol + 2 Oxidized [2Fe-2S] ferredoxin + H2O (R13426, EC 1.14.15.46). Catalysed by 4-hydroxy-3-polyprenylbenzoate 5-hydroxylase / 2-methoxy-6-polyprenylphenol 4-hydroxylase: FGSG_00375.
(6) 2-Methoxy-6-all-trans-polyprenyl-1,4-benzoquinol => 5-Methoxy-2-methyl-3-(all-trans-polyprenyl)benzene-1,4-diol. S-Adenosyl-L-methionine + 2-Methoxy-6-all-trans-polyprenyl-1,4-benzoquinol <=> S-Adenosyl-L-homocysteine + 5-Methoxy-2-methyl-3-(all-trans-polyprenyl)benzene-1,4-diol (R09737, EC 2.1.1.201). Catalysed by 2-methoxy-6-polyprenyl-1,4-benzoquinol methylase: FGSG_09239.
(7) 5-Methoxy-2-methyl-3-(all-trans-polyprenyl)benzene-1,4-diol => 2-Polyprenyl-3-methyl-6-methoxy-1,4-benzoquinone. Reaction R13456. No gene is listed for this step.
(8) 2-Polyprenyl-3-methyl-6-methoxy-1,4-benzoquinone => 2-Polyprenyl-3-methyl-5-hydroxy-6-methoxy-1,4-benzoquinone. 2-Polyprenyl-3-methyl-6-methoxy-1,4-benzoquinone + NADH + Oxygen <=> 2-Polyprenyl-3-methyl-5-hydroxy-6-methoxy-1,4-benzoquinone + NAD+ + H2O (R13408, EC 1.14.13.253). Catalysed by 3-demethoxyubiquinone 3-hydroxylase (NADH): FGSG_09918.
(9) 2-Polyprenyl-3-methyl-5-hydroxy-6-methoxy-1,4-benzoquinone => Ubiquinone. 2-Polyprenyl-3-methyl-5-hydroxy-6-methoxy-1,4-benzoquinone + S-Adenosyl-L-methionine <=> Ubiquinone + S-Adenosyl-L-homocysteine (R08781, EC 2.1.1.64). Catalysed by polyprenyldihydroxybenzoate methyltransferase / 3-demethylubiquinol 3-O-methyltransferase: FGSG_08453.

[Thiamine biosynthesis, pyridoxal-5P => TMP/thiamine/TPP (module M00898, complete in this genome)]
(1) Glycine + NAD+ => ADP-5-ethyl-4-methylthiazole-2-carboxylate. NAD+ + Glycine + [Protein]-L-cysteine <=> ADP-5-ethyl-4-methylthiazole-2-carboxylate + Nicotinamide + [Protein]-dehydroalanine + 3 H2O (R10685, EC 2.4.2.60). Catalysed by cysteine-dependent adenosine diphosphate thiazole synthase: FGSG_02469.
(2) ADP-5-ethyl-4-methylthiazole-2-carboxylate => 2-(2-Carboxy-4-methylthiazol-5-yl)ethyl phosphate. Reaction R10711. No gene is listed for this step.
(3) New starting compound: Pyridoxal phosphate => 4-Amino-2-methyl-5-(phosphooxymethyl)pyrimidine. Pyridoxal phosphate + L-Histidine <=> 4-Amino-2-methyl-5-(phosphooxymethyl)pyrimidine (R10686). Catalysed by pyrimidine precursor biosynthesis enzyme: FGSG_01672.
(4) 4-Amino-2-methyl-5-(phosphooxymethyl)pyrimidine => 4-Amino-5-hydroxymethyl-2-methylpyrimidine diphosphate. ATP + 4-Amino-2-methyl-5-(phosphooxymethyl)pyrimidine <=> ADP + 4-Amino-5-hydroxymethyl-2-methylpyrimidine diphosphate (R04509, EC 2.7.4.7). Catalysed by hydroxymethylpyrimidine/phosphomethylpyrimidine kinase / thiaminase: FGSG_04128.
(5) 4-Amino-5-hydroxymethyl-2-methylpyrimidine diphosphate + 2-(2-Carboxy-4-methylthiazol-5-yl)ethyl phosphate => Thiamin monophosphate. 4-Amino-5-hydroxymethyl-2-methylpyrimidine diphosphate + 2-(2-Carboxy-4-methylthiazol-5-yl)ethyl phosphate <=> Thiamin monophosphate + Diphosphate + CO2 (R10712, EC 2.5.1.3). Catalysed by thiamine-phosphate diphosphorylase / hydroxyethylthiazole kinase: FGSG_07264.
(6) Thiamin monophosphate => Thiamine. Thiamin monophosphate + H2O <=> Thiamine + Orthophosphate (R02135, EC 3.1.3.1, 3.1.3.100). Catalysed by alkaline phosphatase: FGSG_04152; thiamine phosphate phosphatase / amino-HMP aminohydrolase: FGSG_01115.
(7) Thiamine => Thiamin diphosphate. ATP + Thiamine <=> AMP + Thiamin diphosphate (R00619, EC 2.7.6.2). Catalysed by thiamine pyrophosphokinase: FGSG_02454.

[Adenine ribonucleotide biosynthesis, IMP => ADP,ATP (module M00049, complete in this genome)]
(1) IMP => N6-(1,2-Dicarboxyethyl)-AMP. GTP + IMP + L-Aspartate <=> GDP + Orthophosphate + N6-(1,2-Dicarboxyethyl)-AMP (R01135, EC 6.3.4.4). Catalysed by adenylosuccinate synthase: FGSG_05187.
(2) N6-(1,2-Dicarboxyethyl)-AMP => AMP. N6-(1,2-Dicarboxyethyl)-AMP <=> Fumarate + AMP (R01083, EC 4.3.2.2). Catalysed by adenylosuccinate lyase: FGSG_09185.
(3) AMP => ADP. ATP + AMP <=> 2 ADP (R00127, EC 2.7.4.3). Catalysed by adenylate kinase: FGSG_10737; adenylate kinase: FGSG_07470. Alternatively: Nucleoside triphosphate + AMP <=> NDP + ADP (R00333, EC 2.7.4.10). Catalysed by nucleoside-triphosphate--adenylate kinase: FGSG_09162.
(4) ADP => ATP. ATP + NDP <=> ADP + Nucleoside triphosphate (R00331, EC 2.7.4.6). Catalysed by nucleoside-diphosphate kinase: FGSG_05972.

[Pyrimidine ribonucleotide biosynthesis, UMP => UDP/UTP,CDP/CTP (module M00052, complete in this genome)]
(1) UMP <=> UDP. ATP + UMP <=> ADP + UDP (R00158, EC 2.7.4.14). Catalysed by UMP-CMP kinase: FGSG_13064.
(2) UDP <=> UTP. ATP + UDP <=> ADP + UTP (R00156, EC 2.7.4.6). Catalysed by nucleoside-diphosphate kinase: FGSG_05972.
(3) UTP => CTP. ATP + UTP + Ammonia <=> ADP + Orthophosphate + CTP (R00571, EC 6.3.4.2). Catalysed by CTP synthase: FGSG_07897. Alternatively: ATP + UTP + L-Glutamine + H2O <=> ADP + Orthophosphate + CTP + L-Glutamate (R00573, EC 6.3.4.2). Catalysed by CTP synthase: FGSG_07897.
(4) CTP <=> CDP. ATP + CDP <=> ADP + CTP (R00570, EC 2.7.4.6). Catalysed by nucleoside-diphosphate kinase: FGSG_05972.

[Biotin biosynthesis, pimeloyl-ACP/CoA => biotin (module M00123, complete in this genome)]
(1) Pimeloyl-[acyl-carrier protein] => 8-Amino-7-oxononanoate. Pimeloyl-[acyl-carrier protein] + L-Alanine <=> 8-Amino-7-oxononanoate + Acyl-carrier protein + CO2 (R10124, EC 2.3.1.47). Catalysed by 8-amino-7-oxononanoate synthase: FGSG_09049.
(2) New starting compound: Pimeloyl-CoA => 8-Amino-7-oxononanoate. Pimeloyl-CoA + L-Alanine <=> 8-Amino-7-oxononanoate + CoA + CO2 (R03210, EC 2.3.1.47). Catalysed by 8-amino-7-oxononanoate synthase: FGSG_09049.
(3) 8-Amino-7-oxononanoate => 7,8-Diaminononanoate. S-Adenosyl-L-methionine + 8-Amino-7-oxononanoate <=> S-Adenosyl-4-methylthio-2-oxobutanoate + 7,8-Diaminononanoate (R03231, EC 2.6.1.62). Catalysed by bifunctional dethiobiotin synthetase / spermidine---8-amino-7-oxononanoate transaminase: FGSG_09048.
(4) 7,8-Diaminononanoate => Dethiobiotin. ATP + 7,8-Diaminononanoate + CO2 <=> ADP + Orthophosphate + Dethiobiotin (R03182, EC 6.3.3.3). Catalysed by bifunctional dethiobiotin synthetase / spermidine---8-amino-7-oxononanoate transaminase: FGSG_09048.
(5) Dethiobiotin => Biotin. Dethiobiotin + Sulfur donor + 2 S-Adenosyl-L-methionine + 2 e- + 2 H+ <=> Biotin + 2 L-Methionine + 2 5'-Deoxyadenosine (R01078, EC 2.8.1.6). Catalysed by biotin synthase: FGSG_00278.

[C1-unit interconversion, eukaryotes (module M00141, complete in this genome)]
(1) Tetrahydrofolate => 5,10-Methylenetetrahydrofolate. 5,10-Methylenetetrahydrofolate + Glycine + H2O <=> Tetrahydrofolate + L-Serine (R00945, EC 2.1.2.1). Catalysed by glycine hydroxymethyltransferase: FGSG_06290, FGSG_08350, FGSG_09873.
(2) 5,10-Methylenetetrahydrofolate <=> 5,10-Methenyltetrahydrofolate. 5,10-Methylenetetrahydrofolate + NADP+ <=> 5,10-Methenyltetrahydrofolate + NADPH (R01220, EC 1.5.1.5). Catalysed by methylenetetrahydrofolate dehydrogenase (NADP+) / methenyltetrahydrofolate cyclohydrolase / formyltetrahydrofolate synthetase: FGSG_10267.
(3) 5,10-Methenyltetrahydrofolate <=> 10-Formyltetrahydrofolate. 5,10-Methenyltetrahydrofolate + H2O <=> 10-Formyltetrahydrofolate + H+ (R01655, EC 3.5.4.9). Catalysed by methylenetetrahydrofolate dehydrogenase (NADP+) / methenyltetrahydrofolate cyclohydrolase / formyltetrahydrofolate synthetase: FGSG_10267.
(4) 10-Formyltetrahydrofolate => Tetrahydrofolate. Tetrahydrofolate + Formate + ATP <=> ADP + Orthophosphate + 10-Formyltetrahydrofolate (R00943, EC 6.3.4.3). Catalysed by methylenetetrahydrofolate dehydrogenase (NADP+) / methenyltetrahydrofolate cyclohydrolase / formyltetrahydrofolate synthetase: FGSG_10267.

[Glutathione biosynthesis, glutamate => glutathione (module M00118, complete in this genome)]
(1) L-Glutamate => gamma-L-Glutamyl-L-cysteine. ATP + L-Glutamate + L-Cysteine <=> ADP + Orthophosphate + gamma-L-Glutamyl-L-cysteine (R00894, EC 6.3.2.2). Catalysed by glutamate---cysteine ligase catalytic subunit: FGSG_09991; glutamate---cysteine ligase regulatory subunit: FGSG_10036.
(2) gamma-L-Glutamyl-L-cysteine => Glutathione. ATP + gamma-L-Glutamyl-L-cysteine + Glycine <=> ADP + Orthophosphate + Glutathione (R00497, EC 6.3.2.3). Catalysed by glutathione synthase: FGSG_07268.

[Lipoic acid biosynthesis, eukaryotes, octanoyl-ACP => dihydrolipoyl-H (module M00882, complete in this genome)]
(1) Octanoyl-[acp] => [Glycine cleavage system H]-N6-octanoyl-L-lysine. Octanoyl-[acp] + Glycine cleavage system H <=> [Glycine cleavage system H]-N6-octanoyl-L-lysine + Acyl-carrier protein (R12428, EC 2.3.1.181). Catalysed by lipoyl(octanoyl) transferase 2: FGSG_08693.
(2) [Glycine cleavage system H]-N6-octanoyl-L-lysine => Dihydrolipoylprotein. [Glycine cleavage system H]-N6-octanoyl-L-lysine + [Fe-S] cluster scaffold protein carrying a [4Fe-4S]2+ cluster + 2 S-Adenosyl-L-methionine + 2 Reduced [2Fe-2S] ferredoxin + 8 H+ <=> Dihydrolipoylprotein + [Fe-S] cluster scaffold protein + 2 Hydrogen sulfide + 4 Fe2+ + 2 L-Methionine + 2 5'-Deoxyadenosine + 2 Oxidized [2Fe-2S] ferredoxin (R12424, EC 2.8.1.8). Catalysed by lipoyl synthase: FGSG_09444.

[Heme biosynthesis, plants and bacteria, glutamate => heme (module M00121, partly present)]
(1) L-Glutamate => L-Glutamyl-tRNA(Glu). tRNA(Glu) + L-Glutamate + ATP <=> L-Glutamyl-tRNA(Glu) + Diphosphate + AMP (R05578, EC 6.1.1.17). Catalysed by glutamyl-tRNA synthetase: FGSG_04122, FGSG_04582.
(2) L-Glutamyl-tRNA(Glu) => (S)-4-Amino-5-oxopentanoate. Reaction R04109. No gene is listed for this step.
(3) (S)-4-Amino-5-oxopentanoate => 5-Aminolevulinate. 5-Aminolevulinate <=> (S)-4-Amino-5-oxopentanoate (R02272, EC 5.4.3.8). Catalysed by glutamate-1-semialdehyde 2,1-aminomutase: FGSG_01186.
(4) 5-Aminolevulinate => Porphobilinogen. Reaction R00036 (FGSG_10080), as in step 2 of module M00868.
(5) Porphobilinogen => Hydroxymethylbilane. Reaction R00084 (FGSG_08977), as in step 3 of module M00868.
(6) Hydroxymethylbilane => Uroporphyrinogen III. Reaction R03165 (FGSG_06387), as in step 4 of module M00868.
(7) Uroporphyrinogen III => Coproporphyrinogen III. Reaction R03197 (FGSG_01361), as in step 5 of module M00868.
(8) Coproporphyrinogen III => Protoporphyrinogen IX. Reaction R03220 (FGSG_10739), as in step 6 of module M00868.
(9) Protoporphyrinogen IX => Protoporphyrin. Reaction R03222 (FGSG_01281), as in step 7 of module M00868.
(10) Protoporphyrin => Heme. Reaction R00310 (FGSG_05316), as in step 8 of module M00868.

[Riboflavin biosynthesis, fungi, GTP => riboflavin/FMN/FAD (module M00911, partly present)]
(1) GTP => 2,5-Diamino-6-(5-phospho-D-ribosylamino)pyrimidin-4(3H)-one. GTP + 4 H2O <=> Formate + 2,5-Diamino-6-(5-phospho-D-ribosylamino)pyrimidin-4(3H)-one + 2 Orthophosphate (R00425, EC 3.5.4.25). Catalysed by GTP cyclohydrolase II: FGSG_04473.
(2) 2,5-Diamino-6-(5-phospho-D-ribosylamino)pyrimidin-4(3H)-one => 2,5-Diamino-6-(5-phospho-D-ribitylamino)pyrimidin-4(3H)-one. 2,5-Diamino-6-(5-phospho-D-ribosylamino)pyrimidin-4(3H)-one + NADH + H+ <=> 2,5-Diamino-6-(5-phospho-D-ribitylamino)pyrimidin-4(3H)-one + NAD+ (R09375, EC 1.1.1.302). Catalysed by 2,5-diamino-6-(ribosylamino)-4(3H)-pyrimidinone 5'-phosphate reductase: FGSG_05111. Alternatively: 2,5-Diamino-6-(5-phospho-D-ribosylamino)pyrimidin-4(3H)-one + NADPH + H+ <=> 2,5-Diamino-6-(5-phospho-D-ribitylamino)pyrimidin-4(3H)-one + NADP+ (R09376, EC 1.1.1.302). Catalysed by 2,5-diamino-6-(ribosylamino)-4(3H)-pyrimidinone 5'-phosphate reductase: FGSG_05111.
(3) 2,5-Diamino-6-(5-phospho-D-ribitylamino)pyrimidin-4(3H)-one => 5-Amino-6-(5'-phospho-D-ribitylamino)uracil. Reaction R09377. No gene is listed for this step.
(4) 5-Amino-6-(5'-phospho-D-ribitylamino)uracil => 5-Amino-6-(1-D-ribitylamino)uracil. Reaction R07280. No gene is listed for this step.
(5) New starting compound: D-Ribulose 5-phosphate => L-3,4-Dihydroxybutan-2-one 4-phosphate. D-Ribulose 5-phosphate <=> L-3,4-Dihydroxybutan-2-one 4-phosphate + Formate (R07281, EC 4.1.99.12). Catalysed by 3,4-dihydroxy 2-butanone 4-phosphate synthase: FGSG_08452.
(6) 5-Amino-6-(1-D-ribitylamino)uracil + L-3,4-Dihydroxybutan-2-one 4-phosphate => 6,7-Dimethyl-8-(D-ribityl)lumazine. 5-Amino-6-(1-D-ribitylamino)uracil + L-3,4-Dihydroxybutan-2-one 4-phosphate <=> 6,7-Dimethyl-8-(D-ribityl)lumazine + 2 H2O + Orthophosphate (R04457, EC 2.5.1.78). Catalysed by 6,7-dimethyl-8-ribityllumazine synthase: FGSG_01164.
(7) 6,7-Dimethyl-8-(D-ribityl)lumazine => Riboflavin. 2 6,7-Dimethyl-8-(D-ribityl)lumazine <=> Riboflavin + 5-Amino-6-(1-D-ribitylamino)uracil (R00066, EC 2.5.1.9). Catalysed by riboflavin synthase: FGSG_01131.
(8) Riboflavin => FMN. ATP + Riboflavin <=> ADP + FMN (R00549, EC 2.7.1.26). Catalysed by riboflavin kinase: FGSG_08627.
(9) FMN => FAD. ATP + FMN <=> Diphosphate + FAD (R00161, EC 2.7.7.2). Catalysed by FAD synthetase: FGSG_10410.

[De novo pyrimidine biosynthesis, glutamine (+ PRPP) => UMP (module M00051, partly present)]
(1) L-Glutamine => Carbamoyl phosphate. 2 ATP + L-Glutamine + HCO3- + H2O <=> 2 ADP + Orthophosphate + L-Glutamate + Carbamoyl phosphate (R00575, EC 6.3.5.5). Catalysed by carbamoyl-phosphate synthase large subunit: FGSG_01217; carbamoyl-phosphate synthase small subunit: FGSG_09554; carbamoyl-phosphate synthase / aspartate carbamoyltransferase: FGSG_09638.
(2) Carbamoyl phosphate => N-Carbamoyl-L-aspartate. Carbamoyl phosphate + L-Aspartate <=> Orthophosphate + N-Carbamoyl-L-aspartate (R01397, EC 2.1.3.2). Catalysed by carbamoyl-phosphate synthase / aspartate carbamoyltransferase: FGSG_09638.
(3) N-Carbamoyl-L-aspartate => (S)-Dihydroorotate. (S)-Dihydroorotate + H2O <=> N-Carbamoyl-L-aspartate (R01993, EC 3.5.2.3). Catalysed by dihydroorotase: FGSG_09577.
(4) (S)-Dihydroorotate => Orotate. (S)-Dihydroorotate + Fumarate <=> Orotate + Succinate (R01867, EC 1.3.98.1). Catalysed by dihydroorotate dehydrogenase (fumarate): FGSG_03777. Alternatively: (S)-Dihydroorotate + Quinone <=> Orotate + Hydroquinone (R01868, EC 1.3.5.2). Catalysed by dihydroorotate dehydrogenase: FGSG_09678.
(5) Orotate + 5-Phospho-alpha-D-ribose 1-diphosphate => Orotidine 5'-phosphate. Orotidine 5'-phosphate + Diphosphate <=> Orotate + 5-Phospho-alpha-D-ribose 1-diphosphate (R01870, EC 2.4.2.10). Catalysed by orotate phosphoribosyltransferase: FGSG_06164; uridine monophosphate synthetase: FGSG_05156.
(6) Orotidine 5'-phosphate => UMP. Orotidine 5'-phosphate <=> UMP + CO2 (R00965, EC 4.1.1.23). Catalysed by uridine monophosphate synthetase: FGSG_05156.
